GCA_000297775.1 (dienerlab/2026_strain_course): L-asparagine biosynthesis III (tRNA-dependent)
Organism: an organism or community that the file does not name
7 reactions and 5 genes.

reaction | equation | compartment | EC | gene rule | PMID
L-Glutamine amidohydrolase | H2O + L-Glutamine → NH3 + L-Glutamate | cytosol | 3.5.1.38, 3.5.1.1 | JH815515_1_257 | -
D-Glutamine amidohydrolase | H2O + D-Glutamine → NH3 + D-Glutamate | cytosol | 3.5.1.38, 3.5.1.1 | JH815515_1_257 | -
L-Asparagine amidohydrolase | H2O + L-Asparagine → NH3 + L-Aspartate | cytosol | 3.5.1.38, 3.5.1.1 | JH815515_1_257 | -
L-Aspartate ammonia-lyase | L-Aspartate → NH3 + Fumarate | cytosol | 4.3.1.1 | JH815515_1_257 or JH815513_1_303 | -
L-Aspartate:tRNAAsn ligase (AMP-forming) | ATP + L-Aspartate + tRNA(Asn) → PPi + H+ + AMP + Asp-tRNA(Asn) | cytosol | 6.1.1.23 | JH815514_1_132 | -
asparaginyl-tRNA synthase (glutamine-hydrolysing) | 2 H2O + ATP + L-Glutamine + Asp-tRNA(Asn) → Phosphate + 2 H+ + ADP + L-Glutamate + L-Asparagine + tRNA(Asn) | cytosol | 6.3.5.6 | JH815514_1_234 and JH815514_1_235 | -
L-Aspartate:tRNA(Asp) ligase (AMP-forming) | ATP + L-Aspartate + tRNA(Asp) ⇌ PPi + H+ + AMP + L-Aspartyl-tRNA(Asp) | cytosol | 6.1.1.23 | JH815514_1_132 | -